Organism: Neisseria flavescens SK114
Category: Metabolite Pathway / Metabolic
Propagated by homology from SMP0000914

Summary
The synthesis of amino sugars and nucleotide sugars starts with the phosphorylation of N-Acetylmuramic acid (MurNac) through its transport from the periplasmic space to the cytoplasm. Once in the cytoplasm, MurNac and water undergo a reversible reaction catalyzed by N-acetylmuramic acid 6-phosphate etherase, producing a D-lactic acid and N-Acetyl-D-Glucosamine 6-phosphate. This latter compound can also be introduced into the cytoplasm through a phosphorylating PTS permase in the inner membrane that allows for the transport of N-Acetyl-D-glucosamine from the periplasmic space. N-Acetyl-D-Glucosamine 6-phosphate can also be obtained from chitin dependent reactions. Chitin is hydrated through a bifunctional chitinase to produce chitobiose. This in turn gets hydrated by a beta-hexosaminidase to produce N-acetyl-D-glucosamine. The latter undergoes an atp dependent phosphorylation leading to the production of N-Acetyl-D-Glucosamine 6-phosphate. N-Acetyl-D-Glucosamine 6-phosphate is then be deacetylated in order to produce Glucosamine 6-phosphate through a N-acetylglucosamine-6-phosphate deacetylase. This compound can either be isomerized or deaminated into Beta-D-fructofuranose 6-phosphate through a glucosamine-fructose-6-phosphate aminotransferase and a glucosamine-6-phosphate deaminase respectively. Glucosamine 6-phosphate undergoes a reversible reaction to glucosamine 1 phosphate through a phosphoglucosamine mutase. This compound is then acetylated through a bifunctional protein glmU to produce a N-Acetyl glucosamine 1-phosphate. N-Acetyl glucosamine 1-phosphate enters the nucleotide sugar synthesis by reacting with UTP and hydrogen ion through a bifunctional protein glmU releasing pyrophosphate and a Uridine diphosphate-N-acetylglucosamine.This compound can either be isomerized into a UDP-N-acetyl-D-mannosamine or undergo a reaction with phosphoenolpyruvic acid through UDP-N-acetylglucosamine 1-carboxyvinyltransferase releasing a phosphate and a UDP-N-Acetyl-alpha-D-glucosamine-enolpyruvate. UDP-N-acetyl-D-mannosamine undergoes a NAD dependent dehydrogenation through a UDP-N-acetyl-D-mannosamine dehydrogenase, releasing NADH, a hydrogen ion and a UDP-N-Acetyl-alpha-D-mannosaminuronate, This compound is then used in the production of enterobacterial common antigens. UDP-N-Acetyl-alpha-D-glucosamine-enolpyruvate is reduced through a NADPH dependent UDP-N-acetylenolpyruvoylglucosamine reductase, releasing a NADP and a UDP-N-acetyl-alpha-D-muramate. This compound is involved in the D-glutamine and D-glutamate metabolism.

Pathway: Amino Sugar and Nucleotide Sugar Metabolism III (SMP0429384)